Cofactor and Prosthetic Group Metabolism in Escherichia coli (genome 562.61705)
Subsystem of BiGGr 562_61705, a genome-scale metabolic model of Escherichia coli (genome 562.61705). It holds 5 reactions and 7 genes.
The model file names no subsystems; reactions are grouped by the subsystem or pathway that their identifiers have in BiGG, VMH, KEGG or MetaCyc, so a group may be only a fragment of its pathway.

1. riboflavin synthase (RBFSa_1)
   5-amino-6-(D-ribitylamino)uracil + (2S)-2-hydroxy-3-oxobutyl phosphate(2-) -> 6,7-dimethyl-8-(1-D-ribityl)lumazine + 2 H2O + phosphate  (cytosol)
   Genes: FDFLGJJA_01136

2. pyridoxal kinase (PYDXK_1)
   ATP(4-) + pyridoxal -> ADP(3-) + hydron + pyridoxal 5'-phosphate(2-)  (cytosol)
   Genes: FDFLGJJA_03180 or FDFLGJJA_02363

3. superoxide dismutase (SPODM_1)
   2 hydron + 2 superoxide -> hydrogen peroxide + dioxygen  (cytosol)
   Genes: FDFLGJJA_04802 or FDFLGJJA_02382

4. hydroxyethylthiazole kinase (HETZK_1)
   5-(2-hydroxyethyl)-4-methylthiazole + ATP(4-) -> 4-methyl-5-(2-phosphonatooxyethyl)thiazole(2-) + ADP(3-) + hydron  (cytosol)
   Genes: FDFLGJJA_02883

5. phosphopantothenate-cysteine ligase (PPNCL2_1)
   (R)-4'-phosphonatopantothenate(3-) + CTP(4-) + L-cysteine zwitterion -> N-[(R)-4-phosphonatopantothenoyl]-L-cysteinate(3-) + cytidine 5'-monophosphate(2-) + hydron + diphosphate(3-)  (cytosol)
   Genes: FDFLGJJA_04508

Genes: FDFLGJJA_01136, FDFLGJJA_03180, FDFLGJJA_02363, FDFLGJJA_02883, FDFLGJJA_04508, FDFLGJJA_04802, FDFLGJJA_02382